One subsystem of No description (dengxiao01/model_contorl), a genome-scale metabolic model of Methanospirillum hungatei JF-1: 6 reactions and 5 genes.
The model file names no subsystems; reactions are grouped by the subsystem or pathway that their identifiers have in BiGG, VMH, KEGG or MetaCyc, so a group may be only a fragment of its pathway.

1. mnxr145269, EC 2.4.2.8
   IMP + diphosphate <=> 5-phospho-alpha-D-ribose 1-diphosphate + hypoxanthine  (generic compartment 1)
   Genes: hpt;Mhun_2612

2. mnxr188974, EC 2.7.4.14, 2.7.4.22, 2.7.4.25, 2.7.4.4, 2.7.4.8
   UDP + ADP <=> UMP + ATP  (generic compartment 1)
   Genes: pyrH;Mhun_1051

3. mnxr190575, EC 3.5.4.4
   inosine + NH4(+) <=> adenosine + H(+) + H2O  (generic compartment 1)
   Genes: dadD;Mhun_2445

4. mnxr190870, EC 2.7.4.14, 2.7.4.25
   CDP + ADP <=> CMP + ATP  (generic compartment 1)
   Genes: cmk;Mhun_2227

5. mnxr97053, EC 2.7.4.13, 2.7.4.14, 2.7.4.25
   dCMP + ATP <=> ADP + dCDP  (generic compartment 1)
   Genes: cmk;Mhun_2227

6. mnxr97804, EC 2.7.4.12, 2.7.4.13, 2.7.4.9
   dTDP + ADP <=> dTMP + ATP  (generic compartment 1)
   Genes: tmk;Mhun_2629

Subsystem: Nucleotide Salvage Pathway